Benzoate degradation in Staphylococcus epidermidis (strain ATCC 12228)
Subsystem of Path2Models BMID000000141692, a genome-scale metabolic model of Staphylococcus epidermidis (strain ATCC 12228). It holds 3 reactions and 7 genes.
The model assigns no subsystems; reactions are grouped by the KEGG pathway of their KEGG reaction, so a group may be only a fragment of its pathway. Arrows are two-way because the pipeline did not curate directions.

1. Acetyl-CoA:acetyl-CoA C-acetyltransferase, EC 2.3.1.16, 2.3.1.9
   CoA + acetoacetyl-CoA(4-) <-> 2 acetyl-CoA(4-)  (intracellular)
   Genes: SE0346 or SE2384
   KEGG R00238

2. acetaldehyde:NAD+ oxidoreductase (CoA-acetylating), EC 1.2.1.10
   H(+) + NADH(2-) + acetyl-CoA(4-) <-> CoA + acetaldehyde + NAD(+)  (intracellular)
   Genes: SE0506 or MetaCyc_GCDG_1648_MONOMER or MetaCyc_GCDG_1770_MONOMER or MetaCyc_GCDG_2130_MONOMER
   KEGG R00228

3. R03966, EC 5.3.2.-, 5.3.2.6
   (3E)-2-oxohex-3-enedioate <-> (3E)-2-oxohex-3-enedioate  (intracellular)
   Genes: SE1045
   KEGG R03966

Genes: SE0346, SE2384, SE1045, SE0506, MetaCyc_GCDG_1648_MONOMER, MetaCyc_GCDG_1770_MONOMER, MetaCyc_GCDG_2130_MONOMER